One subsystem of Path2Models BMID000000141193, a genome-scale metabolic model of Capnocytophaga ochracea (strain ATCC 27872 / DSM 7271 / JCM 12966 / VPI 2845): 15 reactions and 17 genes.
The model assigns no subsystems; reactions are grouped by the KEGG pathway of their KEGG reaction, so a group may be only a fragment of its pathway. Arrows are two-way because the pipeline did not curate directions.

1. L-Valine:2-oxoglutarate aminotransferase, EC 2.6.1.42, 2.6.1.6
   3-methyl-2-oxobutanoate + L-glutamate <=> L-valine zwitterion + 2-oxoglutarate  (intracellular)
   Genes: COCH_RS02955 [Coch_0580] or COCH_RS08075 [Coch_1601] or MetaCyc_GH5D_1648_MONOMER

2. L-aspartate 1-carboxy-lyase (beta-alanine-forming), EC 4.1.1.11, 4.1.1.15
   H(+) + L-aspartate(1-) <=> CO(2) + beta-alanine zwitterion  (intracellular)
   Genes: panD [Coch_0106] or MetaCyc_GH5D_109_MONOMER

3. (R)-Pantoate:beta-alanine ligase (AMP-forming), EC 6.3.2.1
   H(+) + diphosphate(3-) + AMP + (R)-pantothenate <=> beta-alanine zwitterion + ATP + (R)-pantoate  (intracellular)
   Genes: panC [Coch_1507] or MetaCyc_GH5D_1546_MONOMER

4. Pantothenate amidohydrolase, EC 3.5.1.22
   H2O + (R)-pantothenate <=> beta-alanine zwitterion + (R)-pantoate  (intracellular)
   Genes: panC [Coch_1507]

5. (R)-Pantoate:NADP+ 2-oxidoreductase, EC 1.1.1.169
   H(+) + NADPH + 2-dehydropantoate <=> NADP(+) + (R)-pantoate  (intracellular)

6. N-[(R)-4'-Phosphopantothenoyl]-L-cysteine carboxy-lyase, EC 4.1.1.36
   H(+) + N-[(R)-4-phosphonatopantothenoyl]-L-cysteinate <=> CO(2) + D-pantetheine 4'-phosphate  (intracellular)
   Genes: coaBC [Coch_1500] or MetaCyc_GH5D_1539_MONOMER

7. ATP:pantothenate 4'-phosphotransferase, EC 2.7.1.33, 2.7.1.34
   H(+) + D-pantetheine 4'-phosphate + ADP <=> pantetheine + ATP  (intracellular)
   Genes: COCH_RS03930 [Coch_0777]

8. ATP:pantetheine-4'-phosphate adenylyltransferase, EC 2.7.7.3
   H(+) + ATP + D-pantetheine 4'-phosphate <=> diphosphate(3-) + 3'-dephospho-CoA(2-)  (intracellular)
   Genes: coaD [Coch_1371] or MetaCyc_GH5D_1403_MONOMER

9. ATP:dephospho-CoA 3'-phosphotransferase, EC 2.7.1.24
   H(+) + CoA + ADP <=> ATP + 3'-dephospho-CoA(2-)  (intracellular)
   Genes: coaE [Coch_1427] or MetaCyc_GH5D_1460_MONOMER

10. Dephospho-CoA nucleotidohydrolase, EC 3.6.1.9
   H2O + 3'-dephospho-CoA(2-) <=> 2 H(+) + AMP + D-pantetheine 4'-phosphate  (intracellular)
   Genes: coaD [Coch_1371]

11. (R)-4'-Phosphopantothenate:L-cysteine ligase, EC 6.3.2.5
   H(+) + diphosphate(3-) + AMP + N-[(R)-4-phosphonatopantothenoyl]-L-cysteinate <=> ATP + (R)-4'-phosphopantothenate + L-cysteine zwitterion  (intracellular)
   Genes: coaBC [Coch_1500]

12. (R)-4'-Phosphopantothenate:L-cysteine ligase, EC 6.3.2.5
   (R)-4'-phosphopantothenate + L-cysteine zwitterion + CTP(3-) <=> H(+) + diphosphate(3-) + CMP + N-[(R)-4-phosphonatopantothenoyl]-L-cysteinate  (intracellular)
   Genes: coaBC [Coch_1500] or MetaCyc_GH5D_1539_MONOMER

13. ATP:pantothenate 4'-phosphotransferase, EC 2.7.1.33
   H(+) + N-[(R)-4-phosphonatopantothenoyl]-L-cysteinate + ADP <=> ATP + N-[(R)-pantothenoyl]-L-cysteinate  (intracellular)
   Genes: COCH_RS03930 [Coch_0777]

14. ATP:pantothenate 4'-phosphotransferase, EC 2.7.1.33
   H(+) + (R)-4'-phosphopantothenate + ADP <=> ATP + (R)-pantothenate  (intracellular)
   Genes: COCH_RS03930 [Coch_0777] or MetaCyc_GH5D_796_MONOMER

15. 5,10-Methylenetetrahydrofolate:3-methyl-2-oxobutanoate hydroxymethyltransferase, EC 2.1.2.11
   (6R)-5,10-methylenetetrahydrofolate + H2O + 3-methyl-2-oxobutanoate <=> (6S)-5,6,7,8-tetrahydrofolate + 2-dehydropantoate  (intracellular)
   Genes: panB [Coch_1531] or MetaCyc_GH5D_1572_MONOMER

Subsystem: Pantothenate and CoA biosynthesis